One subsystem of AGORA2 Bifidobacterium breve 2L, a genome-scale metabolic model of Bifidobacterium breve 2L, version 2.01: 48 reactions and 15 genes.

reaction | equation | compartment | EC | gene rule | PMID
CDP-glycerol polyglycerophosphate glycerophosphotransferase | N-Acetyl-beta-D-mannosaminyl-1,4-N-acetyl-D- glucosaminyldiphosphoundecaprenol + 45 CDPglycerol <-> 45 CMP + 45 proton + Prenol-45n teichoic acid | cytosol | - | - | -
D-alanine-polyphosphoribitol ligase | 45 D-alanine + 45 ATP + Prenol-45n teichoic acid -> 45 AMP + 45 Water + 45 Diphosphate + Prenol-45n teichoic acid-alanine substituted | cytosol | - | - | -
Teichoic acid D-alanine substituted export | Peptidoglycan polymer (n-1 subunits) + Prenol-45n teichoic acid-alanine substituted <-> glycerol teichoic acid (n=45), linked, D-ala substituted + Undecaprenyl phosphate | cytosol | - | B2L_RS05870 and unknown gene | -
UDP-N-acetylglucosamine:undecaprenylphosphate N-acetylglucosamine -1-phosphate transferase | UDP-N-acetyl-alpha-D-glucosamine(2-) + Undecaprenyl phosphate -> UMP + Undecaprenyl diphospho N-acetyl-glucosamine | cytosol | 2.7.8.33 | B2L_RS06855 | -
Minor teichoic acid synthesis (n=30) | Water + 30 UDP-N-acetyl-D-galactosamine(2-) + 30 UDPglucose <-> minor teichoic acid (acetylgalactosamine glucose phosphate, n=30) + 30 UDP + 30 UMP | cytosol | - | - | -
phospho-N-acetylmuramoyl-pentapeptide-transferase (gamma-glutamate) | UDP-N-acetylmuramoyl-L-alanyl-gamma-D-glutamyl-L-lysyl-D-alanyl-D-alanine + Undecaprenyl phosphate -> Undecaprenyl-diphospho-N-acetylmuramoyl-L-alanyl-gamma-D-glutamyl-L-lysyl-D-alanyl-D-alanine + UMP | cytosol | 2.7.8.13 | B2L_RS00155 | -
UDP-N-acetylglucosamine-N-acetylmuramyl-(pentapeptide)pyrophosphoryl-undecaprenol N-acetylglucosamine transferase | Undecaprenyl-diphospho-N-acetylmuramoyl-L-alanyl-gamma-D-glutamyl-L-lysyl-D-alanyl-D-alanine + UDP-N-acetyl-alpha-D-glucosamine(2-) -> proton + Undecaprenyl-diphospho-N-acetylmuramoyl-(N-acetylglucosamine)-L-alanyl-gamma-D-glutamyl-L-lysyl-D-alanyl-D-alanine + UDP | cytosol | 2.4.1.227 | B2L_RS00170 | -
glutamine synthetase (uaaGgla) | ATP + Ammonium + Undecaprenyl-diphospho-N-acetylmuramoyl-(N-acetylglucosamine)-L-alanyl-gamma-D-glutamyl-L-lysyl-D-alanyl-D-alanine -> ADP + proton + hydrogenphosphate + Undecaprenyl-diphospho-N-acetylmuramoyl-(N-acetylglucosamine)-L-alanyl-D-isoglutaminyl-L-lysyl-D-alanyl-D-alanine | cytosol | 6.3.1.2 | B2L_RS00070 or B2L_RS01440 | -
phospho-N-acetylmuramoyl-pentapeptide-transferase (meso-2,6-diaminopimelate) | Undecaprenyl phosphate + UDP-N-acetylmuramoyl-L-alanyl-D-glutamyl-meso-2,6-diaminopimeloyl-D-alanyl-D-alanine -> Undecaprenyl-diphospho-N-acetylmuramoyl-L-alanyl-D-glutamyl-meso-2,6-diaminopimeloyl-D-alanyl-D-alanine + UMP | cytosol | 2.7.8.13 | B2L_RS00155 | -
UDP-N-acetylglucosamine-N-acetylmuramyl-(pentapeptide)pyrophosphoryl-undecaprenol N-acetylglucosamine transferase | UDP-N-acetyl-alpha-D-glucosamine(2-) + Undecaprenyl-diphospho-N-acetylmuramoyl-L-alanyl-D-glutamyl-meso-2,6-diaminopimeloyl-D-alanyl-D-alanine -> proton + Undecaprenyl-diphospho-N-acetylmuramoyl-(N-acetylglucosamine)-L-ala-D-glu-meso-2,6-diaminopimeloyl-D-ala-D-ala + UDP | cytosol | 2.4.1.227 | B2L_RS00170 | -
glutamine synthetase (uaagmda) | ATP + Ammonium + Undecaprenyl-diphospho-N-acetylmuramoyl-(N-acetylglucosamine)-L-ala-D-glu-meso-2,6-diaminopimeloyl-D-ala-D-ala -> ADP + proton + hydrogenphosphate + Undecaprenyl-diphospho-N-acetylmuramoyl-(N-acetylglucosamine)-L-alanyl-D-glutaminyl-meso-2,6-diaminopimeloyl-D-alanyl-D-alanine | cytosol | 6.3.1.2 | B2L_RS00070 or B2L_RS01440 | -
Peptidoglycan subunit synthesis | Peptidoglycan polymer (n-1 subunits) + proton + Undecaprenyl-diphospho-N-acetylmuramoyl-(N-acetylglucosamine)-L-ala-D-glu-meso-2,6-diaminopimeloyl-D-ala-D-ala -> Peptidoglycan polymer (n subunits) + Carbon dioxide + Undecaprenyl diphosphate | cytosol | - | B2L_RS05230 | -
undecaprenyl-diphosphatase | Water + Undecaprenyl diphosphate -> proton + hydrogenphosphate + Undecaprenyl phosphate | cytosol | 3.6.1.27 | B2L_RS02950 | -
Teichoic acid glucose substituted export | Peptidoglycan polymer (n-1 subunits) + Prenol-45n teichoic acid-glucose substituted <-> glycerol teichoic acid (n=45), linked, glucose substituted + Undecaprenyl phosphate | cytosol | - | unknown gene and B2L_RS05870 | -
Teichoic acid unsubstituted export | Peptidoglycan polymer (n-1 subunits) + Prenol-45n teichoic acid <-> glycerol teichoic acid (n=45), linked, unsubstituted + Undecaprenyl phosphate | cytosol | - | unknown gene and B2L_RS05870 | -
Polyglycerol-phosphate alpha-glucosyltransferase | Prenol-45n teichoic acid + 45 UDPglucose <-> 45 proton + Prenol-45n teichoic acid-glucose substituted + 45 UDP | cytosol | - | - | -
glucosamine-1-phosphate N-acetyltransferase | Acetyl-CoA + D-Glucosamine 1-phosphate -> N-Acetyl-D-glucosamine 1-phosphate + Coenzyme A + proton | cytosol | 2.3.1.157 | B2L_RS02005 and B2L_RS02005 | -
glutamine synthetase (uaaAgld) | ATP + Ammonium + Undecaprenyl-diphospho-N-acetylmuramoyl-(N-acetylglucosamine)-L-alanyl-D-glutamyl-L-lysyl-D-alanyl-D-alanine -> ADP + proton + hydrogenphosphate + Undecaprenyl-diphospho-N-acetylmuramoyl-(N-acetylglucosamine)-L-alanyl-D-glutaminyl-L-lysyl-D-alanyl-D-alanine | cytosol | 6.3.1.2 | B2L_RS01440 or B2L_RS00070 | -
isoheptadecanoyl-UDP-glucosyltransferase (monoglucosyl) | 1,2-Diisoheptadecanoyl-sn-glycerol + UDPglucose <-> proton + Monoglucosyl-1,2 diisoheptadecanoylglycerol + UDP | cytosol | - | - | -
isoheptadecanoyl-UDP-glucosyltransferase (diglucosyl) | Monoglucosyl-1,2 diisoheptadecanoylglycerol + UDPglucose <-> Diglucosyl-1,2 diisoheptadecanoylglycerol + proton + UDP | cytosol | - | - | -
isoheptadecanoyl-lipoteichoic acid synthesis (n=24), linked, unsubstituted | 24 CDPglycerol + Diglucosyl-1,2 diisoheptadecanoylglycerol <-> 24 CMP + 24 proton + Isoheptadecanoyllipoteichoic acid (n=24), linked, unsubstituted | cytosol | 2.7.8.12 | - | -
Isoheptadecanoyl-lipoteichoic acid synthesis n=24 linked glucose substituted | Isoheptadecanoyllipoteichoic acid (n=24), linked, unsubstituted + 24 UDPglucose <-> 24 proton + Isoheptadecanoyllipoteichoic acid (n=24), linked, glucose substituted + 24 UDP | cytosol | - | - | -
Isoheptadecanoyl-lipoteichoic acid synthesis n=24 unlinked D-alanine substituted | 24 D-alanine + 24 ATP + Isoheptadecanoyllipoteichoic acid (n=24), linked, unsubstituted -> 24 AMP + 24 Water + Isoheptadecanoyllipoteichoic acid (n=24), linked, D-alanine substituted + 24 Diphosphate | cytosol | - | - | -
isoheptadecanoyl-lipoteichoic acid synthesis (n=24), linked, N-acetylglucosamine substituted | Isoheptadecanoyllipoteichoic acid (n=24), linked, unsubstituted + 24 UDP-N-acetyl-alpha-D-glucosamine(2-) <-> 24 proton + Isoheptadecanoyllipoteichoic acid (n=24), linked, N-acetyl-D-glucosamine + 24 UDP | cytosol | 2.7.8.- | B2L_RS06855 | -
phosphoglucosamine mutase | D-Glucosamine 1-phosphate <-> D-Glucosamine 6-phosphate | cytosol | 5.4.2.10 | B2L_RS03695 | -
Stearoyl-UDP-glucosyltransferase monoglucosyl | 1,2-Diacyl-sn-glycerol (dioctadecanoyl, n-C18:0) + UDPglucose -> proton + Monoglucosyl-1,2 distearoylglycerol + UDP | cytosol | - | - | -
Stearoyl-UDP-glucosyltransferase diglucosyl | Monoglucosyl-1,2 distearoylglycerol + UDPglucose -> Diglucosyl-1,2 distearoylglycerol + proton + UDP | cytosol | - | - | -
stearoyl-lipoteichoic acid synthesis (n=24), linked, unsubstituted | 24 CDPglycerol + Diglucosyl-1,2 distearoylglycerol <-> 24 CMP + 24 proton + Stearoyllipoteichoic acid (n=24), linked, unsubstituted | cytosol | 2.7.8.12 | - | -
Stearoyl-lipoteichoic acsd synthesis n=24 linked glucose substituted | Stearoyllipoteichoic acid (n=24), linked, unsubstituted + 24 UDPglucose <-> 24 proton + Stearoyllipoteichoic acid (n=24), linked, glucose substituted + 24 UDP | cytosol | - | - | -
Stearoyl-lipoteichoic acid synthesis n=24 unlinked D-alanine substituted | 24 D-alanine + 24 ATP + Stearoyllipoteichoic acid (n=24), linked, unsubstituted -> 24 AMP + 24 Water + 24 Diphosphate + Stearoyllipoteichoic acid (n=24), linked, D-alanine substituted | cytosol | - | - | -
stearoyl-lipoteichoic acid synthesis (n=24), linked, N-acetylglucosamine substituted | Stearoyllipoteichoic acid (n=24), linked, unsubstituted + 24 UDP-N-acetyl-alpha-D-glucosamine(2-) <-> 24 proton + Stearoyllipoteichoic acid (n=24), linked, N-acetyl-D-glucosamine + 24 UDP | cytosol | 2.7.8.- | B2L_RS06855 | -
DTDP-4-Dehydrorhamnose 3, 5-Epimerase | dTDP-4-dehydro-6-deoxy-alpha-D-glucose(2-) -> dTDP-4-dehydro-6-deoxy-L-mannose(2-) | cytosol | 5.1.3.13 | B2L_RS05885 | -
anteisoheptadecanoyl-lipoteichoic acid synthesis (n=24), linked, unsubstituted | 24 CDPglycerol + Diglucosyl-1,2 dianteisoheptadecanoylglycerol <-> Anteisoheptadecanoyllipoteichoic acid (n=24), linked, unsubstituted + 24 CMP + 24 proton | cytosol | 2.7.8.12 | - | -
Anteisoheptadecanoyl-lipoteichoic acid synthesis n=24 linked glucose substituted | Anteisoheptadecanoyllipoteichoic acid (n=24), linked, unsubstituted + 24 UDPglucose <-> Anteisoheptadecanoyllipoteichoic acid (n=24), linked, glucose substituted + 24 proton + 24 UDP | cytosol | - | - | -
Anteisoheptadecanoyl-lipoteichoic acid synthesis n=24 unlinked D-alanine substituted | Anteisoheptadecanoyllipoteichoic acid (n=24), linked, unsubstituted + 24 D-alanine + 24 ATP -> Anteisoheptadecanoyllipoteichoic acid (n=24), linked, D-alanine substituted + 24 AMP + 24 Water + 24 Diphosphate | cytosol | - | - | -
anteisoheptadecanoyl-lipoteichoic acid synthesis (n=24), linked, N-acetylglucosamine substituted | Anteisoheptadecanoyllipoteichoic acid (n=24), linked, unsubstituted + 24 UDP-N-acetyl-alpha-D-glucosamine(2-) <-> Anteisoheptadecanoyllipoteichoic acid (n=24), linked, N-acetyl-D-glucosamine + 24 proton + 24 UDP | cytosol | 2.7.8.- | B2L_RS06855 | -
myristoyl-lipoteichoic acid synthesis (n=24), linked, N-acetylglucosamine substituted | Myristoyllipoteichoic acid (n=24), linked, unsubstituted + 24 UDP-N-acetyl-alpha-D-glucosamine(2-) <-> 24 proton + Myristoyllipoteichoic acid (n=24), linked, N-acetyl-D-glucosamine + 24 UDP | cytosol | 2.7.8.- | B2L_RS06855 | -
palmitoyl-lipoteichoic acid synthesis (n=24), linked, N-acetylglucosamine substituted | Palmitoyllipoteichoic acid (n=24), linked, unsubstituted + 24 UDP-N-acetyl-alpha-D-glucosamine(2-) <-> 24 proton + Palmitoyllipoteichoic acid (n=24), linked, N-acetyl-D-glucosamine + 24 UDP | cytosol | 2.7.8.- | B2L_RS06855 | -
anteisopentadecanoyl-lipoteichoic acid synthesis (n=24), linked, N-acetylglucosamine substituted | Anteisopentadecanoyllipoteichoic acid (n=24), linked, unsubstituted + 24 UDP-N-acetyl-alpha-D-glucosamine(2-) <-> Anteisopentadecanoyllipoteichoic acid (n=24), linked, N-acetyl-D-glucosamine + 24 proton + 24 UDP | cytosol | 2.7.8.- | B2L_RS06855 | -
isotetradecanoyl-lipoteichoic acid synthesis (n=24), linked, N-acetylglucosamine substituted | Isotetradecanoyllipoteichoic acid (n=24), linked, unsubstituted + 24 UDP-N-acetyl-alpha-D-glucosamine(2-) <-> 24 proton + Isotetradecanoyllipoteichoic acid (n=24), linked, N-acetyl-D-glucosamine + 24 UDP | cytosol | 2.7.8.- | B2L_RS06855 | -
isopentadecanoyl-lipoteichoic acid synthesis (n=24), linked, N-acetylglucosamine substituted | Isopentadecanoyllipoteichoic acid (n=24), linked, unsubstituted + 24 UDP-N-acetyl-alpha-D-glucosamine(2-) <-> 24 proton + Isopentadecanoyllipoteichoic acid (n=24), linked, N-acetyl-D-glucosamine + 24 UDP | cytosol | 2.7.8.- | B2L_RS06855 | -
isohexadecanoyl-lipoteichoic acid synthesis (n=24), linked, N-acetylglucosamine substituted | Isohexadecanoyllipoteichoic acid (n=24), linked, unsubstituted + 24 UDP-N-acetyl-alpha-D-glucosamine(2-) <-> 24 proton + Isohexadecanoyllipoteichoic acid (n=24), linked, N-acetyl-D-glucosamine + 24 UDP | cytosol | 2.7.8.- | B2L_RS06855 | -
UDP-N-acetylenolpyruvoylglucosamine reductase | proton + Nicotinamide adenine dinucleotide phosphate - reduced + UDP-N-acetyl-3-O-(1-carboxyvinyl)-D-glucosamine -> Nicotinamide adenine dinucleotide phosphate + UDP-N-acetylmuramate | cytosol | 1.1.1.158 | B2L_RS07815 | -
UDP-N-acetylmuramoyl-L-alanine synthetase | L-alanine + ATP + UDP-N-acetylmuramate -> ADP + proton + hydrogenphosphate + UDP-N-acetylmuramoyl-L-alanine | cytosol | 6.3.2.8 | B2L_RS00175 | -
UDP-N-acetylmuramoyl-L-alanyl-D-glutamate synthetase | ATP + D-Glutamate + UDP-N-acetylmuramoyl-L-alanine -> ADP + proton + hydrogenphosphate + UDP-N-acetylmuramoyl-L-alanyl-D-glutamate | cytosol | 6.3.2.9 | B2L_RS00160 | -
UDP-N-acetylmuramoyl-L-alanyl-D-glutamyl-meso-2,6-diaminopimelate synthetase | meso-2,6-Diaminoheptanedioate + ATP + UDP-N-acetylmuramoyl-L-alanyl-D-glutamate -> ADP + proton + hydrogenphosphate + UDP-N-acetylmuramoyl-L-alanyl-D-gamma-glutamyl-meso-2,6-diaminopimelate | cytosol | 6.3.2.13 | B2L_RS00145 | -
UDP-N-acetylmuramoyl-L-alanyl-D-glutamyl-meso-2,6-diaminopimeloyl-D-alanyl-D-alanine synthetase | D-Alanyl-D-alanine + ATP + UDP-N-acetylmuramoyl-L-alanyl-D-gamma-glutamyl-meso-2,6-diaminopimelate -> ADP + proton + hydrogenphosphate + UDP-N-acetylmuramoyl-L-alanyl-D-glutamyl-meso-2,6-diaminopimeloyl-D-alanyl-D-alanine | cytosol | 6.3.2.15 | - | -
Undecaprenyl diphosphate synthase | Farnesyl diphosphate + 8 Isopentenyl diphosphate -> 8 Diphosphate + Undecaprenyl diphosphate | cytosol | 2.5.1.31 | - | -

Genes: B2L_RS06855, B2L_RS02005, B2L_RS01440, B2L_RS00070, B2L_RS00155, B2L_RS05230, B2L_RS03695, B2L_RS05885, B2L_RS05870, B2L_RS00145, B2L_RS00170, B2L_RS00160, B2L_RS00175, B2L_RS07815, B2L_RS02950

Subsystem: Cell wall biosynthesis